Pf_fromGenome_PpBiomass_gapfilled_ATPM_v6 (auz107/DS_Lab): Vitamin B6 metabolism
Organism: an organism or community that the file does not name
11 reactions and 9 genes.
The model file names no subsystems; reactions are grouped by the subsystem or pathway that their identifiers have in BiGG, VMH, KEGG or MetaCyc, so a group may be only a fragment of its pathway.

reaction | equation | compartment | EC | gene rule | PMID
ATP:pyridoxal 5'-phosphotransferase | ATP + Pyridoxal <=> Pyridoxal phosphate + ADP | cytosol_0 | 2.7.1.35 | kb|g.392.peg.5499 | -
ATP:pyridoxal 5'-phosphotransferase | ATP + PM <=> Pyridoxamine phosphate + ADP | cytosol_0 | 2.7.1.35 | kb|g.392.peg.5499 | -
Pyridoxamine-5'-phosphate:oxygen oxidoreductase (deaminating) | O2 + H2O + Pyridoxamine phosphate => Pyridoxal phosphate + NH3 + H2O2 | cytosol_0 | 1.4.3.5 | kb|g.392.peg.911 | -
ATP:pyridoxal 5'-phosphotransferase | ATP + Pyridoxol <=> ADP + Pyridoxine phosphate | cytosol_0 | 2.7.1.-, 2.7.1.35 | kb|g.392.peg.5499 | -
Pyridoxine 5-phosphate:oxygen oxidoreductase (deaminating) | Pyridoxine phosphate + O2 => H2O2 + Pyridoxal phosphate | cytosol_0 | 1.4.3.5 | kb|g.392.peg.911 | -
O-Phospho-4-hydroxy-L-threonine phospho-lyase (adding water) | H2O + 4-(Phosphonooxy)-threonine => Phosphate + 4-Hydroxy-L-threonine + H+ | cytosol_0 | 4.2.3.1 | kb|g.392.peg.1043 or kb|g.392.peg.4476 or kb|g.392.peg.4928 | -
D-erythrose 4-phosphate:NAD+ oxidoreductase | D-Erythrose4-phosphate + NAD + H2O => 4-Phosphoerythronate + NADH + 2 H+ | cytosol_0 | 1.2.1.72 | kb|g.392.peg.4022 | -
O-Phospho-4-hydroxy-L-threonine:2-oxoglutarate aminotransferase | 4-(Phosphonooxy)-threonine + 2-Oxoglutarate <=> 2-Oxo-3-hydroxy-4-phosphobutanoate + L-Glutamate | cytosol_0 | 2.6.1.52 | kb|g.392.peg.863 | -
NAD-dependent threonine 4-phosphate dehydrogenase | 4-(Phosphonooxy)-threonine + NAD <=> NADH + H+ + 2-Amino-3-oxo-4-phosphonooxybutyrate | cytosol_0 | 1.1.1.262 | kb|g.392.peg.5014 | -
rxn05116 | 2-Amino-3-oxo-4-phosphonooxybutyrate + H+ => 3-Amino-2-oxopropyl phosphate + CO2 | cytosol_0 | - | unknown gene | -
pyridoxine 5'-phosphate synthase | 3-Amino-2-oxopropyl phosphate + 1-deoxy-D-xylulose5-phosphate => Pyridoxine phosphate + 2 H+ + Phosphate + 2 H2O | cytosol_0 | 2.6.99.2 | kb|g.392.peg.629 | -

Genes: kb|g.392.peg.5499, kb|g.392.peg.1043, kb|g.392.peg.4476, kb|g.392.peg.4928, kb|g.392.peg.911, kb|g.392.peg.4022, kb|g.392.peg.863, kb|g.392.peg.629, kb|g.392.peg.5014